A KEGG organism pathway
Organism: Gimesia panareensis (Prokaryotes > Bacteria > Planctomycetota > Gimesia) (part 4 of 7)
Projected from a reference pathway through KEGG orthologs, so not all of it need apply to this organism.

## Reaction sequence 54 (genes listed for only part of it)
Step 1: D-Fructose 6-phosphate <=> D-Glucosamine 6-phosphate. L-Glutamine + D-Fructose 6-phosphate <=> L-Glutamate + D-Glucosamine 6-phosphate (R00768, EC 2.6.1.16). Catalysed by glutamine---fructose-6-phosphate transaminase (isomerizing): glmS_1 (Pan110_43580).
Step 2: D-Glucosamine 6-phosphate <=> alpha-D-Glucosamine 1-phosphate. Reaction R02060. No gene is listed for this step.
Step 3: alpha-D-Glucosamine 1-phosphate <=> N-Acetyl-alpha-D-glucosamine 1-phosphate. Acetyl-CoA + alpha-D-Glucosamine 1-phosphate <=> CoA + N-Acetyl-alpha-D-glucosamine 1-phosphate (R05332, EC 2.3.1.157). Catalysed by bifunctional UDP-N-acetylglucosamine pyrophosphorylase / glucosamine-1-phosphate N-acetyltransferase: glmU (Pan110_41460).
Step 4: N-Acetyl-alpha-D-glucosamine 1-phosphate <=> UDP-N-acetyl-alpha-D-glucosamine. UTP + N-Acetyl-alpha-D-glucosamine 1-phosphate <=> Diphosphate + UDP-N-acetyl-alpha-D-glucosamine (R00416, EC 2.7.7.23). Catalysed by UDP-N-acetylglucosamine/UDP-N-acetylgalactosamine diphosphorylase: Pan110_34050; bifunctional UDP-N-acetylglucosamine pyrophosphorylase / glucosamine-1-phosphate N-acetyltransferase: glmU.
Step 5: UDP-N-acetyl-alpha-D-glucosamine <=> UDP-N-acetyl-3-(1-carboxyvinyl)-D-glucosamine. Phosphoenolpyruvate + UDP-N-acetyl-alpha-D-glucosamine <=> UDP-N-acetyl-3-(1-carboxyvinyl)-D-glucosamine + Orthophosphate (R00660, EC 2.5.1.7). Catalysed by UDP-N-acetylglucosamine 1-carboxyvinyltransferase: murA (Pan110_33980).
Step 6: UDP-N-acetyl-3-(1-carboxyvinyl)-D-glucosamine <=> UDP-N-acetylmuramate. UDP-N-acetylmuramate + NAD+ <=> UDP-N-acetyl-3-(1-carboxyvinyl)-D-glucosamine + NADH + H+ (R03191, EC 1.3.1.98). Catalysed by UDP-N-acetylmuramate dehydrogenase: murB (Pan110_43250). Alternatively: UDP-N-acetylmuramate + NADP+ <=> UDP-N-acetyl-3-(1-carboxyvinyl)-D-glucosamine + NADPH + H+ (R03192, EC 1.3.1.98). Catalysed by UDP-N-acetylmuramate dehydrogenase: murB.

## Reaction sequence 55 (genes listed for only part of it)
Step 1: Glycine <=> L-Serine. Reaction R00945 (glyA), as in step 1 of reaction sequence 25.
Step 2: L-Serine <=> Hydroxypyruvate. L-Serine + Glyoxylate <=> Hydroxypyruvate + Glycine (R00588, EC 2.6.1.45). Catalysed by alanine-glyoxylate transaminase / serine-glyoxylate transaminase / serine-pyruvate transaminase: pucG (Pan110_49010).
Step 3: Hydroxypyruvate <=> D-Glycerate. Reaction R01388. No gene is listed for this step.
Step 4: D-Glycerate <=> 2-Phospho-D-glycerate. D-Glycerate + ATP <=> 2-Phospho-D-glycerate + ADP (R08572, EC 2.7.1.165). Catalysed by glycerate 2-kinase: ttuD (Pan110_10130).
Step 5: 2-Phospho-D-glycerate <=> Phosphoenolpyruvate. Reaction R00658 (eno_1, eno_2), as in step 9 of reaction sequence 5.
Step 6: Phosphoenolpyruvate <=> Oxaloacetate. Reaction R00345. No gene is listed for this step.
Step 7: Oxaloacetate <=> (S)-Malate. Reaction R00342 (mdh), as in step 7 of reaction sequence 13.
Step 8: (S)-Malate <=> L-Malyl-CoA. Reaction R01256. No gene is listed for this step.
Step 9: L-Malyl-CoA <=> Glyoxylate. Reaction R00473. No gene is listed for this step.
Step 10: Glyoxylate <=> Glycine. Reaction R00588 (pucG), as in step 2 of reaction sequence 55.

## Reaction sequence 56 (genes listed for only part of it)
Step 1: D-Glucose 1-phosphate <=> ADP-glucose. Reaction R00948 (glgC_1, glgC_2), as in step 3 of reaction sequence 36.
Step 2: ADP-glucose <=> Amylose. Reaction R02421 (glgA), as in step 4 of reaction sequence 36.
Step 3: Amylose <=> Starch. Reaction R02110 (glgB), as in step 5 of reaction sequence 36.
Step 4: Starch <=> Maltodextrin. Starch + n H2O <=> (n+1) Maltodextrin (R11261, EC 3.2.1.68). Catalysed by isoamylase: glgX_1 (Pan110_16590), glgX_2 (Pan110_34180).
Step 5: Maltodextrin <=> 1-alpha-D-[(1->4)-alpha-D-Glucosyl](n-1)-alpha-D-glucopyranoside. Reaction R01824. No gene is listed for this step.
Step 6: 1-alpha-D-[(1->4)-alpha-D-Glucosyl](n-1)-alpha-D-glucopyranoside <=> alpha,alpha-Trehalose. 1-alpha-D-[(1->4)-alpha-D-Glucosyl](n-1)-alpha-D-glucopyranoside + H2O <=> alpha,alpha-Trehalose + Maltodextrin (R11256, EC 3.2.1.141). Catalysed by maltooligosyltrehalose trehalohydrolase: treZ (Pan110_25100).

## Reaction sequence 57 (genes listed for only part of it)
Step 1: UDP <=> dUDP. Reaction R02018 (nrdA, nrdZ, nrdB), as in step 7 of reaction sequence 9.
Step 2: dUDP <=> dUTP. Reaction R02331 (ndk), as in step 8 of reaction sequence 9.
Step 3: dUTP <=> dUMP. Reaction R02100. No gene is listed for this step.
Step 4: dUMP <=> dTMP. 5,10-Methylenetetrahydrofolate + dUMP + NADPH + H+ <=> Tetrahydrofolate + dTMP + NADP+ (R06613, EC 2.1.1.148). Catalysed by thymidylate synthase (FAD): thyX (Pan110_56540).
Step 5: dTMP <=> dTDP. ATP + dTMP <=> ADP + dTDP (R02094, EC 2.7.4.9). Catalysed by dTMP kinase: tmk (Pan110_58440).
Step 6: dTDP <=> dTTP. ATP + dTDP <=> ADP + dTTP (R02093, EC 2.7.4.6). Catalysed by nucleoside-diphosphate kinase: ndk.

## Reaction sequence 58 (genes listed for only part of it)
Step 1: Chorismate <=> 3-[(1-Carboxyvinyl)oxy]benzoate. Chorismate <=> 3-[(1-Carboxyvinyl)oxy]benzoate + H2O (R10666, EC 4.2.1.151). Catalysed by chorismate dehydratase: mqnA (Pan110_05290).
Step 2: 3-[(1-Carboxyvinyl)oxy]benzoate <=> 6-Amino-6-deoxyfutalosine. S-Adenosyl-L-methionine + 3-[(1-Carboxyvinyl)oxy]benzoate + H2O <=> 6-Amino-6-deoxyfutalosine + L-Methionine + HCO3- (R10667, EC 2.5.1.120). Catalysed by aminodeoxyfutalosine synthase: mqnE_2 (Pan110_52720).
Step 3: 6-Amino-6-deoxyfutalosine <=> Futalosine. 6-Amino-6-deoxyfutalosine + H2O <=> Futalosine + Ammonia (R10695, EC 3.5.4.40). Catalysed by aminodeoxyfutalosine deaminase: Pan110_05330.
Step 4: Futalosine <=> Dehypoxanthine futalosine. Reaction R08587. No gene is listed for this step.
Step 5: Dehypoxanthine futalosine <=> Cyclic dehypoxanthine futalosine. Dehypoxanthine futalosine + S-Adenosyl-L-methionine <=> Cyclic dehypoxanthine futalosine + 5'-Deoxyadenosine + L-Methionine (R08588, EC 1.21.98.1). Catalysed by cyclic dehypoxanthinyl futalosine synthase: mqnE_1 (Pan110_05300).
Step 6: Cyclic dehypoxanthine futalosine <=> 1,4-Dihydroxy-6-naphthoate. Cyclic dehypoxanthine futalosine <=> 1,4-Dihydroxy-6-naphthoate + Glycerone (R08589, EC 4.1.99.29). Catalysed by 5,8-dihydroxy-2-naphthoate synthase: mqnD (Pan110_56450).

## Reaction sequence 59 (genes listed for only part of it)
Step 1: Oxaloacetate + Propanoyl-CoA <=> 2-Methylcitrate. 2-Methylcitrate + CoA <=> Propanoyl-CoA + Oxaloacetate + H2O (R00931, EC 2.3.3.5). Catalysed by 2-methylcitrate synthase: citZ_1.
Step 2: 2-Methylcitrate <=> 2-Methyl-trans-aconitate. Reaction R11263. No gene is listed for this step.
Step 3: 2-Methyl-trans-aconitate <=> (Z)-But-2-ene-1,2,3-tricarboxylate. Reaction R11264. No gene is listed for this step.
Step 4: (Z)-But-2-ene-1,2,3-tricarboxylate <=> (2S,3R)-3-Hydroxybutane-1,2,3-tricarboxylate. (2S,3R)-3-Hydroxybutane-1,2,3-tricarboxylate <=> (Z)-But-2-ene-1,2,3-tricarboxylate + H2O (R04425, EC 4.2.1.99). Catalysed by aconitate hydratase A / 2-methylisocitrate dehydratase: acn.
Step 5: (2S,3R)-3-Hydroxybutane-1,2,3-tricarboxylate <=> Succinate. Reaction R00409. No gene is listed for this step.
Step 6: Succinate <=> Fumarate. Reaction R02164 (frdA, frdB), as in step 5 of reaction sequence 13.
Step 7: Fumarate <=> (S)-Malate. Reaction R01082 (fumC), as in step 6 of reaction sequence 13.
Step 8: (S)-Malate <=> Oxaloacetate. Reaction R00342 (mdh), as in step 7 of reaction sequence 13.

## Reaction sequence 60 (genes listed for only part of it)
Step 1: D-Glucuronate <=> D-Fructuronate (R01482, EC 5.3.1.12). Catalysed by glucuronate isomerase: uxaC (Pan110_11680).
Step 2: D-Fructuronate <=> D-Mannonate. Reaction R02454. No gene is listed for this step.
Step 3: D-Mannonate <=> 2-Dehydro-3-deoxy-D-gluconate. D-Mannonate <=> 2-Dehydro-3-deoxy-D-gluconate + H2O (R05606, EC 4.2.1.8). Catalysed by mannonate dehydratase: uxuA (Pan110_49240).
Step 4: 2-Dehydro-3-deoxy-D-gluconate <=> 2-Dehydro-3-deoxy-6-phospho-D-gluconate. ATP + 2-Dehydro-3-deoxy-D-gluconate <=> ADP + 2-Dehydro-3-deoxy-6-phospho-D-gluconate (R01541, EC 2.7.1.45). Catalysed by 2-dehydro-3-deoxygluconokinase: kdgK_2 (Pan110_58390).
Step 5: 2-Dehydro-3-deoxy-6-phospho-D-gluconate <=> Pyruvate + D-Glyceraldehyde 3-phosphate. 2-Dehydro-3-deoxy-6-phospho-D-gluconate <=> D-Glyceraldehyde 3-phosphate + Pyruvate (R05605, EC 4.1.2.14). Catalysed by 2-dehydro-3-deoxyphosphogluconate aldolase / (4S)-4-hydroxy-2-oxoglutarate aldolase: kdgA (Pan110_23950).

## Reaction sequence 61 (genes listed for only part of it)
Step 1: Sedoheptulose 7-phosphate <=> D-glycero-beta-D-manno-Heptose 7-phosphate (R05645, EC 5.3.1.28). Catalysed by D-sedoheptulose 7-phosphate isomerase: gmhA (Pan110_44400).
Step 2: D-glycero-beta-D-manno-Heptose 7-phosphate <=> D-glycero-beta-D-manno-Heptose 1,7-bisphosphate. ATP + D-glycero-beta-D-manno-Heptose 7-phosphate <=> ADP + D-glycero-beta-D-manno-Heptose 1,7-bisphosphate (R05646, EC 2.7.1.167). Catalysed by D-beta-D-heptose 7-phosphate kinase / D-beta-D-heptose 1-phosphate adenosyltransferase: hldE (Pan110_07050).
Step 3: D-glycero-beta-D-manno-Heptose 1,7-bisphosphate <=> D-glycero-beta-D-manno-Heptose 1-phosphate. D-glycero-beta-D-manno-Heptose 1,7-bisphosphate + H2O <=> D-glycero-beta-D-manno-Heptose 1-phosphate + Orthophosphate (R05647, EC 3.1.3.82). Catalysed by D-glycero-D-manno-heptose 1,7-bisphosphate phosphatase: gmhB (Pan110_44410).
Step 4: D-glycero-beta-D-manno-Heptose 1-phosphate <=> ADP-D-glycero-beta-D-manno-heptose. ATP + D-glycero-beta-D-manno-Heptose 1-phosphate <=> Diphosphate + ADP-D-glycero-beta-D-manno-heptose (R05644, EC 2.7.7.70). Catalysed by D-beta-D-heptose 7-phosphate kinase / D-beta-D-heptose 1-phosphate adenosyltransferase: hldE.
Step 5: ADP-D-glycero-beta-D-manno-heptose <=> ADP-L-glycero-beta-D-manno-heptose. Reaction R05176. No gene is listed for this step.

## Reaction sequence 62 (genes listed for only part of it)
Step 1: L-Valine <=> 3-Methyl-2-oxobutanoic acid. Reaction R01214 (ilvE_1, dat, ilvE_2), as in step 5 of reaction sequence 3.
Step 2: 3-Methyl-2-oxobutanoic acid <=> 2-Dehydropantoate. 5,10-Methylenetetrahydrofolate + 3-Methyl-2-oxobutanoic acid + H2O <=> Tetrahydrofolate + 2-Dehydropantoate (R01226, EC 2.1.2.11). Catalysed by 3-methyl-2-oxobutanoate hydroxymethyltransferase: panB (Pan110_23430).
Step 3: 2-Dehydropantoate <=> (R)-Pantoate. Reaction R02472. No gene is listed for this step.
Step 4: New starting compound: L-Aspartate <=> beta-Alanine. L-Aspartate <=> beta-Alanine + CO2 (R00489, EC 4.1.1.11, 4.1.1.15). Catalysed by aspartate 1-decarboxylase: panD (Pan110_20410); glutamate decarboxylase: gadB (Pan110_58200).
Step 5: (R)-Pantoate + beta-Alanine <=> Pantothenate. ATP + (R)-Pantoate + beta-Alanine <=> AMP + Diphosphate + Pantothenate (R02473, EC 6.3.2.1). Catalysed by pantoate--beta-alanine ligase: panC (Pan110_10650).

## Reaction sequence 63 (genes listed for only part of it)
Step 1: Betaine <=> N,N-Dimethylglycine. Reaction R13016. No gene is listed for this step.
Step 2: N,N-Dimethylglycine <=> Sarcosine. Reaction R01564 or R01565 or R13028. No gene is listed for this step.
Step 3: Sarcosine <=> Glycine. Sarcosine + H2O + Oxygen <=> Glycine + Formaldehyde + Hydrogen peroxide (R00610, EC 1.5.3.1). Catalysed by sarcosine oxidase: soxA (Pan110_11630); sarcosine oxidase, subunit alpha: gcvT_2 (Pan110_50620); sarcosine oxidase, subunit beta: soxB (Pan110_50600); sarcosine oxidase, subunit delta: Pan110_50610; sarcosine oxidase, subunit gamma: Pan110_50630. Alternatively: Sarcosine + Tetrahydrofolate + Oxygen <=> Glycine + 5,10-Methylenetetrahydrofolate + Hydrogen peroxide (R12967, EC 1.5.3.24). Catalysed by sarcosine oxidase, subunit alpha: gcvT_2; sarcosine oxidase, subunit beta: soxB; sarcosine oxidase, subunit delta: Pan110_50610; sarcosine oxidase, subunit gamma: Pan110_50630.
Step 4: Glycine <=> L-Serine. Reaction R00945 (glyA), as in step 1 of reaction sequence 25.
Step 5: L-Serine <=> Pyruvate. L-Serine <=> Pyruvate + Ammonia (R00220, EC 4.3.1.19). Catalysed by threonine dehydratase: tdcB (Pan110_50160).

## Reaction sequence 64 (genes listed for only part of it)
Step 1: D-Glyceraldehyde 3-phosphate <=> (5-Formylfuran-3-yl)methyl phosphate. (5-Formylfuran-3-yl)methyl phosphate + Orthophosphate + 2 H2O <=> 2 D-Glyceraldehyde 3-phosphate (R10935, EC 4.2.3.153). Catalysed by (5-formylfuran-3-yl)methyl phosphate synthase: Pan110_35360.
Step 2: (5-Formylfuran-3-yl)methyl phosphate <=> [5-(Aminomethyl)furan-3-yl]methyl phosphate. Reaction R11038. No gene is listed for this step.
Step 3: [5-(Aminomethyl)furan-3-yl]methyl phosphate <=> [5-(Aminomethyl)furan-3-yl]methyl diphosphate. [5-(Aminomethyl)furan-3-yl]methyl phosphate + ATP <=> [5-(Aminomethyl)furan-3-yl]methyl diphosphate + ADP (R11039, EC 2.7.4.31). Catalysed by 5-(aminomethyl)-3-furanmethanol phosphate kinase: Pan110_45430.
Step 4: New starting compound: L-Tyrosine <=> Tyramine. Reaction R00736. No gene is listed for this step.
Step 5: Tyramine <=> gamma-Glutamyltyramine. ATP + Tyramine + L-Glutamate <=> ADP + Orthophosphate + gamma-Glutamyltyramine (R10902, EC 6.3.4.24). Catalysed by tyramine---L-glutamate ligase: Pan110_43600.
Step 6: [5-(Aminomethyl)furan-3-yl]methyl diphosphate + gamma-Glutamyltyramine <=> (4-{4-[2-(gamma-L-Glutamylamino)ethyl]phenoxymethyl}furan-2-yl)methanamine. [5-(Aminomethyl)furan-3-yl]methyl diphosphate + gamma-Glutamyltyramine <=> (4-{4-[2-(gamma-L-Glutamylamino)ethyl]phenoxymethyl}furan-2-yl)methanamine + Diphosphate (R11040, EC 2.5.1.131). Catalysed by (4-(4-[2-(gamma-L-glutamylamino)ethyl]phenoxymethyl)furan-2-yl)methanamine synthase: Pan110_43590.

## Reaction sequence 65
Step 1: Chorismate <=> Prephenate (R01715, EC 5.4.99.5). Catalysed by chorismate mutase: aroH (Pan110_11410); chorismate mutase / prephenate dehydratase: pheA (Pan110_20300).
Step 2: Prephenate <=> Phenylpyruvate. Prephenate <=> Phenylpyruvate + H2O + CO2 (R01373, EC 4.2.1.51). Catalysed by chorismate mutase / prephenate dehydratase: pheA.
Step 3: Phenylpyruvate <=> L-Phenylalanine. L-Phenylalanine + 2-Oxoglutarate <=> Phenylpyruvate + L-Glutamate (R00694, EC 2.6.1.1, 2.6.1.9). Catalysed by aspartate aminotransferase: Pan110_38160, Pan110_44760; histidinol-phosphate aminotransferase: hisC_1.

## Reaction sequence 66
Step 1: Dimethylallyl diphosphate + Isopentenyl diphosphate <=> Geranyl diphosphate. Dimethylallyl diphosphate + Isopentenyl diphosphate <=> Diphosphate + Geranyl diphosphate (R01658, EC 2.5.1.1). Catalysed by geranylgeranyl diphosphate synthase, type II: Pan110_12700.
Step 2: Geranyl diphosphate + Isopentenyl diphosphate <=> trans,trans-Farnesyl diphosphate. Geranyl diphosphate + Isopentenyl diphosphate <=> Diphosphate + trans,trans-Farnesyl diphosphate (R02003, EC 2.5.1.10). Catalysed by geranylgeranyl diphosphate synthase, type II: Pan110_12700.
Step 3: trans,trans-Farnesyl diphosphate + Isopentenyl diphosphate <=> Geranylgeranyl diphosphate. trans,trans-Farnesyl diphosphate + Isopentenyl diphosphate <=> Diphosphate + Geranylgeranyl diphosphate (R02061, EC 2.5.1.29). Catalysed by geranylgeranyl diphosphate synthase, type II: Pan110_12700.

## Reaction sequence 67 (genes listed for only part of it)
Step 1: D-Ribulose 5-phosphate <=> D-Arabinose 5-phosphate. D-Arabinose 5-phosphate <=> D-Ribulose 5-phosphate (R01530, EC 5.3.1.13). Catalysed by arabinose-5-phosphate isomerase: kdsD (Pan110_01580).
Step 2: D-Arabinose 5-phosphate <=> 3-Deoxy-D-manno-octulosonate 8-phosphate. 3-Deoxy-D-manno-octulosonate 8-phosphate + Orthophosphate <=> Phosphoenolpyruvate + D-Arabinose 5-phosphate + H2O (R03254, EC 2.5.1.55). Catalysed by 2-dehydro-3-deoxyphosphooctonate aldolase (KDO 8-P synthase): kdsA (Pan110_49290).
Step 3: 3-Deoxy-D-manno-octulosonate 8-phosphate <=> 3-Deoxy-D-manno-octulosonate. Reaction R03350. No gene is listed for this step.
Step 4: 3-Deoxy-D-manno-octulosonate <=> CMP-3-deoxy-D-manno-octulosonate. CTP + 3-Deoxy-D-manno-octulosonate <=> Diphosphate + CMP-3-deoxy-D-manno-octulosonate (R03351, EC 2.7.7.38). Catalysed by 3-deoxy-manno-octulosonate cytidylyltransferase (CMP-KDO synthetase): kpsU (Pan110_33210).

## Reaction sequence 68 (genes listed for only part of it)
Step 1: Pyruvate <=> (R)-2-Methylmalate. Reaction R07399. No gene is listed for this step.
Step 2: (R)-2-Methylmalate <=> 2-Methylmaleate. (R)-2-Methylmalate <=> 2-Methylmaleate + H2O (R03896, EC 4.2.1.35). Catalysed by 3-isopropylmalate/(R)-2-methylmalate dehydratase large subunit: leuC; 3-isopropylmalate/(R)-2-methylmalate dehydratase small subunit: leuD1.
Step 3: 2-Methylmaleate <=> D-erythro-3-Methylmalate. 2-Methylmaleate + H2O <=> D-erythro-3-Methylmalate (R03898, EC 4.2.1.35). Catalysed by 3-isopropylmalate/(R)-2-methylmalate dehydratase large subunit: leuC; 3-isopropylmalate/(R)-2-methylmalate dehydratase small subunit: leuD1.
Step 4: D-erythro-3-Methylmalate <=> 2-Oxobutanoate. 2-Oxobutanoate + CO2 + NADH + H+ <=> D-erythro-3-Methylmalate + NAD+ (R00994, EC 1.1.1.85). Catalysed by 3-isopropylmalate dehydrogenase: leuB.

## Reaction sequence 69 (genes listed for only part of it)
Step 1: D-Galactose <=> alpha-D-Galactose (R10619, EC 5.1.3.3). Catalysed by aldose 1-epimerase: galM (Pan110_03300), mro (Pan110_09780).
Step 2: alpha-D-Galactose <=> alpha-D-Galactose 1-phosphate. Reaction R01092. No gene is listed for this step.
Step 3: alpha-D-Galactose 1-phosphate + UDP-glucose <=> UDP-alpha-D-galactose + D-Glucose 1-phosphate. UDP-glucose + alpha-D-Galactose 1-phosphate <=> D-Glucose 1-phosphate + UDP-alpha-D-galactose (R00955, EC 2.7.7.12). Catalysed by UDPglucose--hexose-1-phosphate uridylyltransferase: galT (Pan110_41750).
Step 4: UDP-alpha-D-galactose <=> UDP-glucose. UDP-glucose <=> UDP-alpha-D-galactose (R00291, EC 5.1.3.2). Catalysed by UDP-glucose 4-epimerase: galE_1 (Pan110_26870), galE_2 (Pan110_27770), Pan110_41800, strE (Pan110_48000).

## Reaction sequence 70 (genes listed for only part of it)
Step 1: Hydroxyproline <=> cis-4-Hydroxy-D-proline (R03296, EC 5.1.1.8). Catalysed by 4-hydroxyproline epimerase: Pan110_30150.
Step 2: cis-4-Hydroxy-D-proline <=> 1-Pyrroline-4-hydroxy-2-carboxylate. Reaction R11428. No gene is listed for this step.
Step 3: 1-Pyrroline-4-hydroxy-2-carboxylate <=> 2,5-Dioxopentanoate. 1-Pyrroline-4-hydroxy-2-carboxylate + H2O <=> 2,5-Dioxopentanoate + Ammonia (R02280, EC 3.5.4.22). Catalysed by 1-pyrroline-4-hydroxy-2-carboxylate deaminase: dapA_4 (Pan110_30140).
Step 4: 2,5-Dioxopentanoate <=> 2-Oxoglutarate. 2,5-Dioxopentanoate + NADP+ + H2O <=> 2-Oxoglutarate + NADPH + H+ (R00264, EC 1.2.1.26, 1.2.1.3). Catalysed by aldehyde dehydrogenase (NAD+): betB_2 (Pan110_30510), feaB (Pan110_37960); 2,5-dioxopentanoate dehydrogenase: aldH (Pan110_32220).

## Reaction sequence 71 (genes listed for only part of it)
Step 1: GMP <=> Guanosine. GMP + H2O <=> Guanosine + Orthophosphate (R01227, EC 3.1.3.5). Catalysed by 5'-nucleotidase: nagD (Pan110_39090); 5'/3'-nucleotidase: surE (Pan110_38330).
Step 2: Guanosine <=> Guanine. Guanosine + Orthophosphate <=> Guanine + alpha-D-Ribose 1-phosphate (R02147, EC 2.4.2.1). Catalysed by purine-nucleoside phosphorylase: punA (Pan110_17150).
Step 3: Guanine <=> Xanthine. Reaction R01676. No gene is listed for this step.
Step 4: Xanthine <=> Urate. Xanthine + NAD+ + H2O <=> Urate + NADH + H+ (R02103, EC 1.17.1.4). Catalysed by xanthine dehydrogenase molybdenum-binding subunit: hcrA (Pan110_13070); xanthine dehydrogenase FAD-binding subunit: coxM_2 (Pan110_13050).

## Reaction sequence 72 (genes listed for only part of it)
Step 1: 5-(2-Hydroxyethyl)-4-methylthiazole <=> 4-Methyl-5-(2-phosphooxyethyl)thiazole. Reaction R04448. No gene is listed for this step.
Step 2: New starting compound: 4-Amino-5-hydroxymethyl-2-methylpyrimidine <=> 4-Amino-2-methyl-5-(phosphooxymethyl)pyrimidine. ATP + 4-Amino-5-hydroxymethyl-2-methylpyrimidine <=> ADP + 4-Amino-2-methyl-5-(phosphooxymethyl)pyrimidine (R03471, EC 2.7.1.49). Catalysed by hydroxymethylpyrimidine/phosphomethylpyrimidine kinase: thiD.
Step 3: 4-Amino-2-methyl-5-(phosphooxymethyl)pyrimidine <=> 4-Amino-5-hydroxymethyl-2-methylpyrimidine diphosphate. Reaction R04509 (thiD), as in step 7 of reaction sequence 53.
Step 4: 4-Amino-5-hydroxymethyl-2-methylpyrimidine diphosphate + 4-Methyl-5-(2-phosphooxyethyl)thiazole <=> Thiamin monophosphate. 4-Amino-5-hydroxymethyl-2-methylpyrimidine diphosphate + 4-Methyl-5-(2-phosphooxyethyl)thiazole <=> Diphosphate + Thiamin monophosphate (R03223, EC 2.5.1.3). Catalysed by thiamine-phosphate pyrophosphorylase: thiE.

## Reaction sequence 73 (genes listed for only part of it)
Step 1: 3-Phospho-D-glycerate <=> 3-Phosphonooxypyruvate. 3-Phospho-D-glycerate + NAD+ <=> 3-Phosphonooxypyruvate + NADH + H+ (R01513, EC 1.1.1.95). Catalysed by D-3-phosphoglycerate dehydrogenase / 2-oxoglutarate reductase: serA_2 (Pan110_04590), hprA_1 (Pan110_41600).
Step 2: 3-Phosphonooxypyruvate <=> O-Phospho-L-serine. O-Phospho-L-serine + 2-Oxoglutarate <=> 3-Phosphonooxypyruvate + L-Glutamate (R04173, EC 2.6.1.52). Catalysed by phosphoserine aminotransferase: serC (Pan110_33580).
Step 3: O-Phospho-L-serine <=> L-Serine. Reaction R00582. No gene is listed for this step.

## Reaction sequence 74 (genes listed for only part of it)
Step 1: L-Methionine <=> S-Adenosyl-L-methionine. Orthophosphate + Diphosphate + S-Adenosyl-L-methionine <=> ATP + L-Methionine + H2O (R00177, EC 2.5.1.6). Catalysed by S-adenosylmethionine synthetase: metK (Pan110_20120), Pan110_37860.
Step 2: S-Adenosyl-L-methionine <=> S-Adenosyl-L-homocysteine. Reaction R04858. No gene is listed for this step.
Step 3: S-Adenosyl-L-homocysteine <=> L-Homocysteine. S-Adenosyl-L-homocysteine + H2O <=> Adenosine + L-Homocysteine (R00192, EC 3.13.2.1). Catalysed by adenosylhomocysteinase: Pan110_61830.
Step 4: L-Serine + L-Homocysteine <=> L-Cystathionine. Reaction R01290. No gene is listed for this step.

## Reaction sequence 75 (genes listed for only part of it)
Step 1: L-Arginine <=> Agmatine. L-Arginine <=> Agmatine + CO2 (R00566, EC 4.1.1.19). Catalysed by arginine decarboxylase: speA (Pan110_53360).
Step 2: Agmatine <=> Putrescine. Reaction R01157. No gene is listed for this step.
Step 3: New starting compound: S-Adenosyl-L-methionine <=> S-Adenosylmethioninamine. S-Adenosyl-L-methionine + H+ <=> S-Adenosylmethioninamine + CO2 (R00178, EC 4.1.1.50). Catalysed by S-adenosylmethionine decarboxylase: speH (Pan110_27350).
Step 4: S-Adenosylmethioninamine + Putrescine <=> Spermidine. Reaction R01920. No gene is listed for this step.

## Reaction sequence 76 (genes listed for only part of it)
Step 1: Nitrate <=> Nitrite. Reaction R00798 or R09497 or R03071. No gene is listed for this step.
Step 2: Nitrite <=> Ammonia. Ammonia + 3 NAD+ + 2 H2O <=> Nitrite + 3 NADH + 3 H+ (R00787, EC 1.7.1.15). Catalysed by nitrite reductase (NADH) large subunit: nasD (Pan110_28890). Alternatively: Ammonia + 2 H2O + 6 Ferricytochrome c <=> Nitrite + 6 Ferrocytochrome c + 6 H+ (R05712, EC 1.7.2.2). Catalysed by nitrite reductase (cytochrome c-552): nrfA (Pan110_52160); cytochrome c nitrite reductase small subunit: nrfH (Pan110_52150).

## Reaction sequence 77
Step 1: Starch <=> D-Glucose 1-phosphate. Starch + Orthophosphate <=> Amylose + D-Glucose 1-phosphate (R02111, EC 2.4.1.1). Catalysed by glycogen phosphorylase: malP (Pan110_09630); 4-alpha-glucanotransferase: malQ (Pan110_50690); 4-alpha-glucanotransferase: amyA (Pan110_41740).
Step 2: D-Glucose 1-phosphate <=> D-Glucose 6-phosphate (R08639, EC 5.4.2.2). Catalysed by phosphoglucomutase: pgcA (Pan110_08580).

## Reaction sequence 78 (genes listed for only part of it)
Step 1: Sedoheptulose 7-phosphate <=> D-glycero-alpha-D-manno-Heptose 7-phosphate (R09769, EC 5.3.1.28). Catalysed by D-sedoheptulose 7-phosphate isomerase: gmhA.
Step 2: D-glycero-alpha-D-manno-Heptose 7-phosphate <=> D-glycero-alpha-D-manno-Heptose 1,7-bisphosphate. Reaction R09770. No gene is listed for this step.
Step 3: D-glycero-alpha-D-manno-Heptose 1,7-bisphosphate <=> D-glycero-alpha-D-manno-Heptose 1-phosphate. D-glycero-alpha-D-manno-Heptose 1,7-bisphosphate + H2O <=> D-glycero-alpha-D-manno-Heptose 1-phosphate + Orthophosphate (R09771, EC 3.1.3.83). Catalysed by D-glycero-D-manno-heptose 1,7-bisphosphate phosphatase: gmhB.
Step 4: D-glycero-alpha-D-manno-Heptose 1-phosphate <=> GDP-D-glycero-alpha-D-manno-heptose. Reaction R09772. No gene is listed for this step.

## Further reactions
* 3-Oxohexanoyl-CoA <=> Butanoyl-CoA + Acetyl-CoA. Acetyl-CoA + Butanoyl-CoA <=> CoA + 3-Oxohexanoyl-CoA (R01177, EC 2.3.1.9). Catalysed by acetyl-CoA C-acetyltransferase: thlA (Pan110_35120).
* Acetoacetyl-CoA <=> Acetyl-CoA. 2 Acetyl-CoA <=> CoA + Acetoacetyl-CoA (R00238, EC 2.3.1.9). Catalysed by acetyl-CoA C-acetyltransferase: thlA.
* Propenoyl-CoA <=> Propanoyl-CoA. Propanoyl-CoA + NADP+ <=> Propenoyl-CoA + NADPH + H+ (R00919, EC 1.3.1.-). Catalysed by acrylyl-CoA reductase (NADPH): acuI (Pan110_06130).
* Dolichyl phosphate <=> Dolichyl beta-D-glucosyl phosphate. UDP-glucose + Dolichyl phosphate <=> UDP + Dolichyl beta-D-glucosyl phosphate (R01005, EC 2.4.1.117). Catalysed by dolichyl-phosphate beta-glucosyltransferase: pgaC_2 (Pan110_42570), arnC_2 (Pan110_45140).
* 2-Oxoglutarate <=> L-Glutamate. L-Glutamate + NADP+ + H2O <=> 2-Oxoglutarate + Ammonia + NADPH + H+ (R00248, EC 1.4.1.13, 1.4.1.3). Catalysed by glutamate dehydrogenase (NAD(P)+): gdhA_1 (Pan110_12730), gdhA_2 (Pan110_16020); glutamate synthase (NADPH) large chain: gltB_1 (Pan110_09380); glutamate synthase (NADPH) small chain: gltB_2 (Pan110_09390).
* D-Erythrose 4-phosphate + Glycerone phosphate <=> Sedoheptulose 1,7-bisphosphate. Sedoheptulose 1,7-bisphosphate <=> Glycerone phosphate + D-Erythrose 4-phosphate (R01829, EC 4.1.2.13). Catalysed by fructose-bisphosphate aldolase, class I: fda; fructose-bisphosphate aldolase, class II: fba.
* 5'-Methylthioadenosine <=> 5-Methylthio-D-ribose. 5'-Methylthioadenosine + H2O <=> Adenine + 5-Methylthio-D-ribose (R01401, EC 3.2.2.9). Catalysed by adenosylhomocysteine nucleosidase: mtnN (Pan110_33570).
* 5-Methylthio-D-ribose <=> S-Methyl-5-thio-D-ribose 1-phosphate. ATP + 5-Methylthio-D-ribose <=> ADP + S-Methyl-5-thio-D-ribose 1-phosphate (R04143, EC 2.7.1.100). Catalysed by 5-methylthioribose kinase: mtnK (Pan110_32920).
* S-Methyl-5-thio-D-ribose 1-phosphate <=> S-Methyl-5-thio-D-ribulose 1-phosphate (R04420, EC 5.3.1.23). Catalysed by methylthioribose-1-phosphate isomerase: mtnA (Pan110_09680).
* Geranylgeranyl diphosphate <=> Prephytoene diphosphate. 2 Geranylgeranyl diphosphate <=> Diphosphate + Prephytoene diphosphate (R02065, EC 2.5.1.32). Catalysed by 15-cis-phytoene synthase: crtB_2 (Pan110_09830).
* Prephytoene diphosphate <=> 15-cis-Phytoene. Prephytoene diphosphate <=> Diphosphate + 15-cis-Phytoene (R04218, EC 2.5.1.32). Catalysed by 15-cis-phytoene synthase: crtB_2.
* trans-Anhydromevalonate 5-phosphate <=> Isopentenyl phosphate. trans-Anhydromevalonate 5-phosphate <=> Isopentenyl phosphate + CO2 (R12895, EC 4.1.1.126). Catalysed by flavin prenyltransferase: Pan110_10260.
* Dolichyl phosphate D-mannose + [Protein]-L-serine <=> (Man)1 (Ser/Thr)1. Dolichyl phosphate D-mannose + [Protein]-L-serine <=> Dolichyl phosphate + G13027 (R07620, EC 2.4.1.109). Catalysed by dolichyl-phosphate-mannose-protein mannosyltransferase: Pan110_54090.
* (S)-2-Hydroxyglutarate <=> 2-Oxoglutarate. (S)-2-Hydroxyglutarate + Quinone <=> 2-Oxoglutarate + Hydroquinone (R12217, EC 1.1.5.13). Catalysed by (S)-2-hydroxyglutarate dehydrogenase: lhgO (Pan110_41180).
* (1R,6R)-6-Hydroxy-2-succinylcyclohexa-2,4-diene-1-carboxylate <=> 2-Succinylbenzoate. 2-Succinylbenzoate + H2O <=> (1R,6R)-6-Hydroxy-2-succinylcyclohexa-2,4-diene-1-carboxylate (R04031, EC 4.2.1.113). Catalysed by o-succinylbenzoate synthase: menC (Pan110_22480).
* L-2-Aminoadipate 6-semialdehyde <=> L-2-Aminoadipate (R13037). Catalysed by L-aminoadipate-semialdehyde dehydrogenase: gabD_2 (Pan110_15100).
* L-2-Aminoadipate <=> 2-Oxoadipate. L-2-Aminoadipate + 2-Oxoglutarate <=> 2-Oxoadipate + L-Glutamate (R01939, EC 2.6.1.39). Catalysed by 2-aminoadipate transaminase: lysN (Pan110_59220).
* 2-Phosphoglycolate <=> Glycolate. 2-Phosphoglycolate + H2O <=> Glycolate + Orthophosphate (R01334, EC 3.1.3.18). Catalysed by phosphoglycolate phosphatase: gph_1 (Pan110_04380), ppaX (Pan110_35840).
* Glycolate + Oxygen <=> Glyoxylate + Hydrogen peroxide (R00475, EC 1.1.3.15). Catalysed by glycolate dehydrogenase FAD-linked subunit: Pan110_22610; glycolate dehydrogenase FAD-binding subunit: Pan110_22600; glycolate dehydrogenase iron-sulfur subunit: lutA_2 (Pan110_22590).
* Glyoxylate + L-Glutamate <=> 2-Oxoglutarate + Glycine. Glycine + 2-Oxoglutarate <=> Glyoxylate + L-Glutamate (R00372, EC 2.6.1.44, 2.6.1.-). Catalysed by alanine-glyoxylate transaminase / serine-glyoxylate transaminase / serine-pyruvate transaminase: pucG; 2-aminoadipate transaminase: lysN.
* Glyoxylate <=> Glycine. L-Alanine + Glyoxylate <=> Pyruvate + Glycine (R00369, EC 2.6.1.44, 2.6.1.-). Catalysed by alanine-glyoxylate transaminase / serine-glyoxylate transaminase / serine-pyruvate transaminase: pucG; 2-aminoadipate transaminase: lysN.
* D-Ribulose 1-phosphate <=> Glycerone phosphate. D-Ribulose 1-phosphate <=> Glycerone phosphate + Glycolaldehyde (R12696, EC 4.1.2.17). Catalysed by L-fuculose-phosphate aldolase: mtnB (Pan110_52520).
* Demethylmenaquinol <=> Menaquinol. Demethylmenaquinol + S-Adenosyl-L-methionine <=> Menaquinol + S-Adenosyl-L-homocysteine (R09736, EC 2.1.1.163). Catalysed by demethylmenaquinone methyltransferase / 2-methoxy-6-polyprenyl-1,4-benzoquinol methylase: ubiE_1 (Pan110_10250).
* 4-Hydroxybenzoate + all-trans-Polyprenyl diphosphate <=> 4-Hydroxy-3-polyprenylbenzoate. all-trans-Polyprenyl diphosphate + 4-Hydroxybenzoate <=> 4-Hydroxy-3-polyprenylbenzoate + Diphosphate (R05000, EC 2.5.1.39). Catalysed by 4-hydroxybenzoate polyprenyltransferase: Pan110_52730.
* 4-Hydroxy-3-polyprenylbenzoate <=> 2-Polyprenylphenol. 2-Polyprenylphenol + CO2 <=> 4-Hydroxy-3-polyprenylbenzoate (R04985, EC 4.1.1.98). Catalysed by 4-hydroxy-3-polyprenylbenzoate decarboxylase: Pan110_09880, ubiD (Pan110_10240); flavin prenyltransferase: Pan110_10260.

Name of this pathway: Metabolic pathways - Gimesia panareensis
KEGG pathway gpn01100
